Reactions with no subsystem in Companilactobacillus farciminis (part 1 of 2)
Subsystem of Lactobacillus farciminis strain CNCM-I-3699-R (Tjmoutinho/Lactobacillus), a genome-scale metabolic model of Companilactobacillus farciminis. It holds 266 reactions and 204 genes.

reaction | equation | compartment | EC | gene rule | PMID
N-Acyl-L-aspartate amidohydrolase | H2O + N-Acyl-L-aspartate ⇌ L-Aspartate + Carboxylic acid | cytosol | 3.5.1.15 | 1612_._28_._peg_._804 | -
aminopeptidase | H2O + gly-asp-L ⇌ Glycine + L-Aspartate | cytosol | 3.4.13.18 | 1612_._28_._peg_._1371 or 1612_._28_._peg_._2138 | -
Gly-Phe aminopeptidase | H2O + Gly-Phe ⇌ Glycine + L-Phenylalanine | cytosol | 3.4.11.2 | 1612_._28_._peg_._1371 or 1612_._28_._peg_._2138 | -
aminopeptidase | H2O + L-alanylglycine ⇌ Glycine + L-Alanine | cytosol | 3.4.13.18 | 1612_._28_._peg_._1371 or 1612_._28_._peg_._2138 | -
Gly-Try aminopeptidase | H2O + Gly-Tyr ⇌ Glycine + L-Tyrosine | cytosol | 3.4.11.2 | 1612_._28_._peg_._1371 or 1612_._28_._peg_._2138 | -
aminopeptidase | H2O + Gly-Gln ⇌ Glycine + L-Glutamine | cytosol | 3.4.13.18 | 1612_._28_._peg_._1371 or 1612_._28_._peg_._2138 | -
Gly-Cys aminopeptidase | H2O + Gly-Cys ⇌ Glycine + L-Cysteine | cytosol | 3.4.11.2 | 1612_._28_._peg_._1371 or 1612_._28_._peg_._2138 | -
methionyl aminopeptidase | H2O + gly-glu-L ⇌ L-Glutamate + Glycine | cytosol | - | 1612_._28_._peg_._1371 or 1612_._28_._peg_._2138 | -
10-Formyltetrahydrofolate:L-glutamate ligase (ADP-forming) | ATP + L-Glutamate + 10-Formyltetrahydrofolate → ADP + Phosphate + H+ + 10-Formyl-THF-L-glutamate | cytosol | 6.3.2.12, 6.3.2.17 | (1612_._28_._peg_._2046 or 1612_._28_._peg_._2274) and (1612_._28_._peg_._2046 or 1612_._28_._peg_._2274) | -
methionyl aminopeptidase | H2O + ala-L-glu-L ⇌ L-Glutamate + L-Alanine | cytosol | - | 1612_._28_._peg_._1371 or 1612_._28_._peg_._2138 | -
4-Hydroxy-L-glutamate:2-oxoglutarate aminotransferase | 2-Oxoglutarate + 4-Hydroxy-L-glutamate ⇌ L-Glutamate + 4-Hydroxy-2-oxoglutarate | cytosol | 2.6.1.23 | 1612_._28_._peg_._1029 or 1612_._28_._peg_._1312 or 1612_._28_._peg_._14 or 1612_._28_._peg_._1565 or 1612_._28_._peg_._1666 or 1612_._28_._peg_._555 | -
ATP:L-glutamate 1-phosphotransferase | ATP + L-Glutamate + H+ ⇌ ADP + L-Glutamyl 1-phosphate | cytosol | 2.7.2.13 | 1612_._28_._peg_._1538 | -
GramPositiveBiomass auto biomass | 41.2914 ATP + 0.00793966 NAD + 0.00793966 NADP + 0.00793966 CoA + 0.00793966 FAD + 0.00793966 Pyridoxal phosphate + 0.00793966 S-Adenosyl-L-methionine + 0.261005 L-Glutamate + 0.00793966 Heme + 0.00793966 Mn2+ + 0.409331 Glycine + 0.00793966 Zn2+ + 0.267561 L-Alanine + 0.0424026 GTP + 0.323695 L-Lysine + 0.148326 L-Aspartate + 0.00793966 GSH + 0.00793966 Sulfate + 0.193398 L-Arginine + 0.0261242 CTP + 0.261005 L-Glutamine + 0.216753 L-Serine + 0.00793966 TPP + 0.00793966 Cu2+ + 0.113498 L-Methionine + 0.0282247 UTP + 0.00793966 Ca2+ + 0.0544956 L-Tryptophan + 0.176189 L-Phenylalanine + 41.257 H+ + 0.11104 L-Tyrosine + 0.056954 L-Cysteine + 0.00793966 Tetrahydrofolate + 0.00793966 Cl- + 0.34746 L-Leucine + 0.0173817 dATP + 0.00793966 Putrescine + 0.0819482 L-Histidine + 0.161028 L-Proline + 0.148326 L-Asparagine + 0.00793966 Co2+ + 0.307716 L-Valine + 0.186842 L-Threonine + 0.00793966 Calomide + 0.00793966 10-Formyltetrahydrofolate + 0.00793966 K+ + 0.00793966 Riboflavin + 0.00949581 dGTP + 0.00793966 Mg + 0.00793966 Spermidine + 0.270429 L-Isoleucine + 0.00793966 5-Methyltetrahydrofolate + 0.00949581 dCTP + 0.0173817 TTP + 0.00793966 Siroheme + 0.00180606 Bactoprenyl diphosphate + 0.00793966 Fe2+ + 0.00793966 fe3 + 0.00180606 tcam + 0.00793966 ACP + 0.00793966 2-Demethylmenaquinone 8 + 0.00793966 Menaquinone 8 + 0.00858713 phosphatidylethanolamine dioctadecanoyl + 0.00858713 Phosphatidylglycerol dioctadecanoyl + 0.00793966 Ubiquinone-8 + 0.00180606 Peptidoglycan polymer (n subunits) + 0.00180606 glycerol teichoic acid (n=45), linked, unsubstituted + 0.00180606 glycerol teichoic acid (n=45), linked, D-ala substituted + 0.00180606 glycerol teichoic acid (n=45), linked, glucose substituted + 0.00858713 Diisoheptadecanoylphosphatidylethanolamine + 0.00858713 Dianteisoheptadecanoylphosphatidylethanolamine + 0.00858713 Diisoheptadecanoylphosphatidylglycerol + 0.00858713 Dianteisoheptadecanoylphosphatidylglycerol + 0.00180606 Stearoyllipoteichoic acid (n=24), linked, unsubstituted + 0.00180606 Isoheptadecanoyllipoteichoic acid (n=24), linked, unsubstituted + 0.00180606 Anteisoheptadecanoyllipoteichoic acid (n=24), linked, unsubstituted + 0.00180606 Stearoyllipoteichoic acid (n=24), linked, glucose substituted + 0.00180606 Isoheptadecanoyllipoteichoic acid (n=24), linked, glucose substituted + 0.00180606 Anteisoheptadecanoyllipoteichoic acid (n=24), linked, glucose substituted + 0.00180606 Stearoyllipoteichoic acid (n=24), linked, N-acetyl-D-glucosamine + 0.00180606 Isoheptadecanoyllipoteichoic acid (n=24), linked, N-acetyl-D-glucosamine + 0.00180606 Anteisoheptadecanoyllipoteichoic acid (n=24), linked, N-acetyl-D-glucosamine + 0.00180606 Stearoyllipoteichoic acid (n=24), linked, D-alanine substituted + 0.00180606 Isoheptadecanoyllipoteichoic acid (n=24), linked, D-alanine substituted + 0.00180606 Anteisoheptadecanoyllipoteichoic acid (n=24), linked, D-alanine substituted + 0.00858713 Stearoylcardiolipin (B. subtilis) + 0.00858713 Isoheptadecanoylcardiolipin (B. subtilis) + 0.00858713 Anteisoheptadecanoylcardiolipin (B. subtilis) + Protein biosynthesis + DNA replication + RNA transcription → 45.354 H2O + 41.257 ADP + 41.2491 Phosphate + 0.184901 PPi + 0.00793966 Dimethylbenzimidazole + 0.00793966 Cobinamide + Biomass + 0.00793966 apo-ACP + 0.00722423 Peptidoglycan polymer (n-1 subunits) | cytosol | - | - | -
Peptidoglycan subunit synthesis | Undecaprenyl-diphospho-N-acetylmuramoyl--N-acetylglucosamine-L-ala-D-glu-meso-2-6-diaminopimeloyl-D-ala-D-ala + Peptidoglycan polymer (n-1 subunits) ⇌ Bactoprenyl diphosphate + Peptidoglycan polymer (n subunits) | cytosol | - | 1612_._28_._peg_._1671 or 1612_._28_._peg_._169 or 1612_._28_._peg_._1993 or 1612_._28_._peg_._846 | -
Teichoic acid (unsubstituted) export | Prenol-45n teichoic acid + Peptidoglycan polymer (n-1 subunits) → H+ + Undecaprenylphosphate + glycerol teichoic acid (n=45), linked, unsubstituted | cytosol | 3.6.3.40 | - | -
Teichoic acid (glucose substituted) export | Prenol-45n teichoic acid-glucose substituted + Peptidoglycan polymer (n-1 subunits) → H+ + Undecaprenylphosphate + glycerol teichoic acid (n=45), linked, glucose substituted | cytosol | 3.6.3.40 | - | -
Teichoic acid (D-alanine substituted) export | Prenol-45n teichoic acid-alanine substituted + Peptidoglycan polymer (n-1 subunits) → H+ + Undecaprenylphosphate + glycerol teichoic acid (n=45), linked, D-ala substituted | cytosol | 3.6.3.40 | - | -
methionyl aminopeptidase | H2O + ala-L-Thr-L ⇌ L-Alanine + L-Threonine | cytosol | - | 1612_._28_._peg_._1371 or 1612_._28_._peg_._2138 | -
aminopeptidase | H2O + Ala-Gln ⇌ L-Alanine + L-Glutamine | cytosol | 3.4.13.18 | 1612_._28_._peg_._1371 or 1612_._28_._peg_._2138 | -
aminopeptidase | H2O + ala-L-asp-L ⇌ L-Alanine + L-Aspartate | cytosol | 3.4.13.18 | 1612_._28_._peg_._1371 or 1612_._28_._peg_._2138 | -
aminopeptidase | H2O + Ala-His ⇌ L-Alanine + L-Histidine | cytosol | 3.4.13.18 | 1612_._28_._peg_._1371 or 1612_._28_._peg_._2138 | -
methionyl aminopeptidase | H2O + H+ + met-L-ala-L ⇌ L-Alanine + L-Methionine | cytosol | - | 1612_._28_._peg_._1371 or 1612_._28_._peg_._2138 | -
aminopeptidase | H2O + Gly-Met ⇌ Glycine + L-Methionine | cytosol | 3.4.13.18 | 1612_._28_._peg_._1371 or 1612_._28_._peg_._2138 | -
Gly-Leu aminopeptidase | H2O + Gly-Leu ⇌ Glycine + L-Leucine | cytosol | 3.4.11.2 | 1612_._28_._peg_._1371 or 1612_._28_._peg_._2138 | -
Glycodeoxycholate amidohydrolase | H2O + Glycodeoxycholate ⇌ Glycine + Deoxycholate | cytosol | 3.5.1.24 | 1612_._28_._peg_._1950 | -
methionyl aminopeptidase | H2O + gly-asn-L ⇌ Glycine + L-Asparagine | cytosol | - | 1612_._28_._peg_._1371 or 1612_._28_._peg_._2138 | -
Taurodeoxycholate amidohydrolase | H2O + Taurodeoxycholate ⇌ Taurine + Deoxycholate | cytosol | 3.5.1.24 | 1612_._28_._peg_._1950 | -
N(alpha)-Benzyloxycarbonyl-L-leucine urethanehydrolase | H2O + H+ + N(alpha)-Benzyloxycarbonyl-L-leucine ⇌ CO2 + L-Leucine + Phenylcarbinol | cytosol | 3.5.1.64 | 1612_._28_._peg_._666 | -
L-Histidinol:NAD+ oxidoreductase | H2O + 2 NAD + L-Histidinol ⇌ 2 NADH + 3 H+ + L-Histidine | cytosol | 1.1.1.23 | 1612_._28_._peg_._1434 | -
thiazole phosphate synthesis | ATP + L-Tyrosine + L-Cysteine + 1-deoxy-D-xylulose5-phosphate → H2O + CO2 + PPi + AMP + L-Alanine + 2 H+ + 4-Methyl-5--2-phosphoethyl-thiazole + 4-Hydroxy-benzylalcohol | cytosol | - | 1612_._28_._peg_._2246 | -
Acyl-CoA hydrolase | H2O + Acyl-CoA ⇌ CoA + Carboxylic acid + 2 H+ | cytosol | 3.1.2.18, 3.1.2.19, 3.1.2.20 | 1612_._28_._peg_._1349 | -
palmitoyl-lipoteichoic acid synthesis (n=24), linked, glucose substituted | 24 UDP-glucose + Palmitoyllipoteichoic acid (n=24), linked, unsubstituted ⇌ 24 UDP + Palmitoyllipoteichoic acid (n=24), linked, glucose substituted | cytosol | 2.4.1.52 | 1612_._28_._peg_._1309 | -
FACOAL160(ISO) | ATP + CoA + fa6 → PPi + AMP + fa6coa | cytosol | 6.2.1.3 | 1612_._28_._peg_._1066 or 1612_._28_._peg_._1072 or 1612_._28_._peg_._1155 | -
14-methyl-pentadecanoyl-ACP:[acyl-carrier-protein] transferase | CoA + 2 H+ + 14-methyl-pentadecanoyl-ACP ⇌ fa6coa + ACP | cytosol | 2.3.1.0 | 1612_._28_._peg_._1529 | -
[Acyl-carrier-protein] acetyltransferase | CoA + Myristoyl-ACP ⇌ Myristoyl-CoA + ACP | cytosol | - | 1612_._28_._peg_._1529 | -
stearyl-ACP:[acyl-carrier-protein] transferase | CoA + H+ + Octodecanoyl-ACP ⇌ strcoa + ACP | cytosol | 2.3.1.3 | 1612_._28_._peg_._1529 | -
13-methyl-tetra-decanoyl-ACP:[acyl-carrier-protein] transferase | CoA + 2 H+ + 13-methyl-tetra-decanoyl-ACP ⇌ fa3coa + ACP | cytosol | 2.3.1.0 | 1612_._28_._peg_._1529 | -
2-methylbutanoyl-CoA:[acyl-carrier-protein] transferase | 2-Methylbutyryl-CoA + ACP ⇌ CoA + H+ + 2-methylbutyryl-ACP | cytosol | 2.3.1.0 | 1612_._28_._peg_._1529 | -
4-methyl-3-oxo-hexanoyl-ACP:malonyl-[acyl-carrier-protein] C-acyltransferase (decarboxylating) | Malonyl-acyl-carrierprotein- + 2-methylbutyryl-ACP → CO2 + ACP + 4-methyl-3-oxo-hexanoyl-ACP | cytosol | 2.3.1.0 | - | -
2-methylpropionyl-CoA:[acyl-carrier-protein] transferase | Isobutyryl-CoA + ACP ⇌ CoA + H+ + isobutyryl-ACP | cytosol | 2.3.1.0 | 1612_._28_._peg_._1529 | -
14-methyl-hexa-decanoyl-ACP:[acyl-carrier-protein] transferase | CoA + 2 H+ + 14-methyl-hexa-decanoyl-ACP ⇌ fa12coa + ACP | cytosol | 2.3.1.0 | 1612_._28_._peg_._1529 | -
anteisoheptadecanoyl-1-acylglycerol-3-phosphate O-acyltransferase | fa12coa + 1-anteisoheptadecanoyl-sn-glycerol 3-phosphate → CoA + H+ + 1,2-dianteisoheptadecanoyl-sn-glycerol 3-phosphate | cytosol | 2.3.1.51 | - | -
anteisoheptadecanoyl-phosphatidate cytidylyltransferase | CTP + 1,2-dianteisoheptadecanoyl-sn-glycerol 3-phosphate ⇌ PPi + H+ + CDP-1,2-dianteisoheptadecanoylglycerol | cytosol | 2.7.7.41 | 1612_._28_._peg_._1815 | -
anteisoheptadecanoyl-CDPdiacylglycerol:sn-glycerol-3-phosphate 3-phosphatidyltransferase | Glycerol-3-phosphate + CDP-1,2-dianteisoheptadecanoylglycerol ⇌ CMP + Dianteisoheptadecanoylphosphatidylglycerophosphate | cytosol | 2.7.8.5 | 1612_._28_._peg_._1489 | -
anteisoheptadecanoyl-Phosphatidylglycerophosphate phosphohydrolase | H2O + Dianteisoheptadecanoylphosphatidylglycerophosphate → Phosphate + H+ + Dianteisoheptadecanoylphosphatidylglycerol | cytosol | 3.1.3.27 | - | -
anteisoheptadecanoyl-cardiolipin synthase | 2 Dianteisoheptadecanoylphosphatidylglycerol → Glycerol + Anteisoheptadecanoylcardiolipin (B. subtilis) | cytosol | - | - | -
Glycerophosphodiester phosphodiesterase (Glycerophosphoglycerol) | H2O + Glycerophosphoglycerol ⇌ H+ + Glycerol-3-phosphate + Glycerol | cytosol | 3.1.4.46 | 1612_._28_._peg_._167 or 1612_._28_._peg_._543 or 1612_._28_._peg_._676 | -
isopentadecanoyl-CDPdiacylglycerol:sn-glycerol-3-phosphate 3-phosphatidyltransferase | Glycerol-3-phosphate + CDP-1,2-diisopentadecanoylglycerol ⇌ CMP + Diisopentadecanoylphosphatidylglycerophosphate | cytosol | 2.7.8.5 | 1612_._28_._peg_._1489 | -
anteisopentadecanoyl-CDPdiacylglycerol:sn-glycerol-3-phosphate 3-phosphatidyltransferase | Glycerol-3-phosphate + CDP-1,2-dianteisopentadecanoylglycerol ⇌ CMP + Dianteisopentadecanoylphosphatidylglycerophosphate | cytosol | 2.7.8.5 | 1612_._28_._peg_._1489 | -
Phosphatidylglycerol synthase (n-C16:0) | Glycerol-3-phosphate + CDP-1,2-dihexadecanoylglycerol ⇌ CMP + Phosphatidylglycerophosphate dihexadecanoyl | cytosol | 2.7.8.5 | 1612_._28_._peg_._1489 | -
Phosphatidylglycerol synthase (n-C18:1) | Glycerol-3-phosphate + CDP-1,2-dioctadec-11-enoylglycerol ⇌ CMP + Phosphatidylglycerophosphate dioctadec-11-enoyl | cytosol | 2.7.8.5 | 1612_._28_._peg_._1489 | -
isohexadecanoyl-CDPdiacylglycerol:sn-glycerol-3-phosphate 3-phosphatidyltransferase | Glycerol-3-phosphate + CDP-1,2-diisohexadecanoylglycerol ⇌ CMP + Diisohexadecanoylphosphatidylglycerophosphate | cytosol | 2.7.8.5 | 1612_._28_._peg_._1489 | -
glycerol-3-phosphate dehydrogenase (menaquinone-8) | Glycerol-3-phosphate + Menaquinone 8 → Glycerone-phosphate + Menaquinol 8 | cytosol | 1.1.99.5 | 1612_._28_._peg_._398 | -
Phosphatidylglycerol synthase (n-C18:0) | Glycerol-3-phosphate + CDP-1,2-dioctadecanoylglycerol ⇌ CMP + Phosphatidylglycerophosphate dioctadecanoyl | cytosol | 2.7.8.5 | 1612_._28_._peg_._1489 | -
Phosphatidylglycerol synthase (n-C14:1) | Glycerol-3-phosphate + CDP-1,2-ditetradec-7-enoylglycerol ⇌ CMP + Phosphatidylglycerophosphate ditetradec-7-enoyl | cytosol | 2.7.8.5 | 1612_._28_._peg_._1489 | -
Phosphatidylglycerol synthase (n-C14:0) | Glycerol-3-phosphate + CDP-1,2-ditetradecanoylglycerol ⇌ CMP + Phosphatidylglycerophosphate ditetradecanoyl | cytosol | 2.7.8.5 | 1612_._28_._peg_._1489 | -
isoheptadecanoyl-CDPdiacylglycerol:sn-glycerol-3-phosphate 3-phosphatidyltransferase | Glycerol-3-phosphate + CDP-1,2-diisoheptadecanoylglycerol ⇌ CMP + Diisoheptadecanoylphosphatidylglycerophosphate | cytosol | 2.7.8.5 | 1612_._28_._peg_._1489 | -
isoheptadecanoyl-Phosphatidylglycerophosphate phosphohydrolase | H2O + Diisoheptadecanoylphosphatidylglycerophosphate → Phosphate + H+ + Diisoheptadecanoylphosphatidylglycerol | cytosol | 3.1.3.27 | - | -
isoheptadecanoyl-cardiolipin synthase | 2 Diisoheptadecanoylphosphatidylglycerol → Glycerol + Isoheptadecanoylcardiolipin (B. subtilis) | cytosol | - | - | -
isotetradecanoyl-CDPdiacylglycerol:sn-glycerol-3-phosphate 3-phosphatidyltransferase | Glycerol-3-phosphate + CDP-1,2-diisotetradecanoylglycerol ⇌ CMP + Diisotetradecanoylphosphatidylglycerophosphate | cytosol | 2.7.8.5 | 1612_._28_._peg_._1489 | -
Phosphatidylglycerol synthase (n-C12:0) | Glycerol-3-phosphate + CDP-1,2-didodecanoylglycerol ⇌ CMP + Phosphatidylglycerophosphate didodecanoyl | cytosol | 2.7.8.5 | 1612_._28_._peg_._1489 | -
Phosphatidylglycerol synthase (n-C16:1) | Glycerol-3-phosphate + CDP-1,2-dihexadec-9-enoylglycerol ⇌ CMP + Phosphatidylglycerophosphate dihexadec-9-enoyl | cytosol | 2.7.8.5 | 1612_._28_._peg_._1489 | -
isoheptadecanoyl-glycerol-3-phosphate O-acyltransferase | Glycerol-3-phosphate + fa11coa → CoA + 1-isoheptadecanoyl-sn-glycerol 3-phosphate | cytosol | 2.3.1.15 | - | -
isoheptadecanoyl-1-acylglycerol-3-phosphate O-acyltransferase | fa11coa + 1-isoheptadecanoyl-sn-glycerol 3-phosphate → CoA + H+ + 1,2-diisoheptadecanoyl-sn-glycerol 3-phosphate | cytosol | 2.3.1.51 | - | -
isoheptadecanoyl-phosphatidate cytidylyltransferase | CTP + 1,2-diisoheptadecanoyl-sn-glycerol 3-phosphate ⇌ PPi + H+ + CDP-1,2-diisoheptadecanoylglycerol | cytosol | 2.7.7.41 | 1612_._28_._peg_._1815 | -
isoheptadecanoyl-CDPdiacylglycerol-serine O-phosphatidyltransferase | L-Serine + CDP-1,2-diisoheptadecanoylglycerol → CMP + 2 H+ + Diisoheptadecanoylphosphatidylserine | cytosol | 2.7.8.8 | - | -
isoheptadecanoyl-phosphatidylserine decarboxylase | 2 H+ + Diisoheptadecanoylphosphatidylserine → CO2 + Diisoheptadecanoylphosphatidylethanolamine | cytosol | 4.1.1.65 | - | -
isoheptadecanoyl-Diacylglycerol kinase | ADP + 1,2-diisoheptadecanoyl-sn-glycerol 3-phosphate → ATP + 1,2-Diisoheptadecanoyl-sn-glycerol | cytosol | 2.7.1.107 | - | -
isoheptadecanoyl-UDP-glucosyltransferase (monoglucosyl) | UDP-glucose + 1,2-Diisoheptadecanoyl-sn-glycerol → UDP + Monoglucosyl-1,2 diisoheptadecanoylglycerol | cytosol | - | - | -
isoheptadecanoyl-UDP-glucosyltransferase (diglucosyl) | UDP-glucose + Monoglucosyl-1,2 diisoheptadecanoylglycerol → UDP + Diglucosyl-1,2 diisoheptadecanoylglycerol | cytosol | - | - | -
isoheptadecanoyl-lipoteichoic acid synthesis (n=24), linked, unsubstituted | 24 CDPglycerol + Diglucosyl-1,2 diisoheptadecanoylglycerol → 24 CMP + 24 H+ + Isoheptadecanoyllipoteichoic acid (n=24), linked, unsubstituted | cytosol | 2.7.8.12 | - | -
isoheptadecanoyl-lipoteichoic acid synthesis (n=24), linked, glucose substituted | 24 UDP-glucose + Isoheptadecanoyllipoteichoic acid (n=24), linked, unsubstituted ⇌ 24 UDP + Isoheptadecanoyllipoteichoic acid (n=24), linked, glucose substituted | cytosol | 2.4.1.52 | 1612_._28_._peg_._1309 | -
isoheptadecanoyl-lipoteichoic acid synthesis (n=24), unlinked, D-alanine substituted | 24 ATP + 24 D-Alanine + Isoheptadecanoyllipoteichoic acid (n=24), linked, unsubstituted → 24 PPi + 24 AMP + 48 H+ + Isoheptadecanoyllipoteichoic acid (n=24), linked, D-alanine substituted | cytosol | - | 1612_._28_._peg_._459 | -
isoheptadecanoyl-lipoteichoic acid synthesis (n=24), linked, N-acetylglucosamine substituted | 24 UDP-N-acetylglucosamine + Isoheptadecanoyllipoteichoic acid (n=24), linked, unsubstituted → 24 UDP + Isoheptadecanoyllipoteichoic acid (n=24), linked, N-acetyl-D-glucosamine | cytosol | 2.7.8.- | - | -
Lysophospholipase L1 (2-acylglycerophosphotidate, n-C18:0) (periplasm) | H+ + Glycerol-3-phosphate + ocdca → H2O + 1-octadecanoyl-sn-glycerol 3-phosphate | cytosol | 3.1.1.5 | - | -
Phospholipase A2 (phosphatidate, n-C18:0) (periplasm) | 2 H+ + ocdca + 1-octadecanoyl-sn-glycerol 3-phosphate → H2O + 1,2-dioctadecanoyl-sn-glycerol 3-phosphate | cytosol | 3.1.1.4 | - | -
CDP-diacylglycerol synthetase (n-C18:0) | CTP + 1,2-dioctadecanoyl-sn-glycerol 3-phosphate ⇌ PPi + H+ + CDP-1,2-dioctadecanoylglycerol | cytosol | 2.7.7.41 | 1612_._28_._peg_._1815 | -
diacylglycerol kinase (n-C18:0) | ADP + 1,2-dioctadecanoyl-sn-glycerol 3-phosphate → ATP + 1,2-Diacyl-sn-glycerol dioctadecanoyl | cytosol | 2.7.1.107 | - | -
stearoyl-UDP-glucosyltransferase (monoglucosyl) | UDP-glucose + 1,2-Diacyl-sn-glycerol dioctadecanoyl → UDP + Monoglucosyl-1,2 distearoylglycerol | cytosol | - | - | -
stearoyl-UDP-glucosyltransferase (diglucosyl) | UDP-glucose + Monoglucosyl-1,2 distearoylglycerol → UDP + Diglucosyl-1,2 distearoylglycerol | cytosol | - | - | -
stearoyl-lipoteichoic acid synthesis (n=24), linked, unsubstituted | 24 CDPglycerol + Diglucosyl-1,2 distearoylglycerol → 24 CMP + 24 H+ + Stearoyllipoteichoic acid (n=24), linked, unsubstituted | cytosol | 2.7.8.12 | - | -
stearoyl-lipoteichoic acid synthesis (n=24), linked, glucose substituted | 24 UDP-glucose + Stearoyllipoteichoic acid (n=24), linked, unsubstituted ⇌ 24 UDP + Stearoyllipoteichoic acid (n=24), linked, glucose substituted | cytosol | 2.4.1.52 | 1612_._28_._peg_._1309 | -
stearoyl-lipoteichoic acid synthesis (n=24), unlinked, D-alanine substituted | 24 ATP + 24 D-Alanine + Stearoyllipoteichoic acid (n=24), linked, unsubstituted → 24 PPi + 24 AMP + 48 H+ + Stearoyllipoteichoic acid (n=24), linked, D-alanine substituted | cytosol | - | 1612_._28_._peg_._459 | -
stearoyl-lipoteichoic acid synthesis (n=24), linked, N-acetylglucosamine substituted | 24 UDP-N-acetylglucosamine + Stearoyllipoteichoic acid (n=24), linked, unsubstituted → 24 UDP + Stearoyllipoteichoic acid (n=24), linked, N-acetyl-D-glucosamine | cytosol | 2.7.8.- | - | -
anteisoheptadecanoyl-glycerol-3-phosphate O-acyltransferase | Glycerol-3-phosphate + fa12coa → CoA + 1-anteisoheptadecanoyl-sn-glycerol 3-phosphate | cytosol | 2.3.1.15 | - | -
anteisoheptadecanoyl-CDPdiacylglycerol-serine O-phosphatidyltransferase | L-Serine + CDP-1,2-dianteisoheptadecanoylglycerol → CMP + 2 H+ + Dianteisoheptadecanoylphosphatidylserine | cytosol | 2.7.8.8 | - | -
anteisoheptadecanoyl-phosphatidylserine decarboxylase | 2 H+ + Dianteisoheptadecanoylphosphatidylserine → CO2 + Dianteisoheptadecanoylphosphatidylethanolamine | cytosol | 4.1.1.65 | - | -
anteisoheptadecanoyl-Diacylglycerol kinase | ADP + 1,2-dianteisoheptadecanoyl-sn-glycerol 3-phosphate → ATP + 1,2-Dianteisoheptadecanoyl-sn-glycerol | cytosol | 2.7.1.107 | - | -
anteisoheptadecanoyl-UDP-glucosyltransferase (monoglucosyl) | UDP-glucose + 1,2-Dianteisoheptadecanoyl-sn-glycerol → UDP + Monoglucosyl-1,2 dianteisoheptadecanoylglycerol | cytosol | - | - | -
anteisoheptadecanoyl-UDP-glucosyltransferase (diglucosyl) | UDP-glucose + Monoglucosyl-1,2 dianteisoheptadecanoylglycerol → UDP + Diglucosyl-1,2 dianteisoheptadecanoylglycerol | cytosol | - | - | -
anteisoheptadecanoyl-lipoteichoic acid synthesis (n=24), linked, unsubstituted | 24 CDPglycerol + Diglucosyl-1,2 dianteisoheptadecanoylglycerol → 24 CMP + 24 H+ + Anteisoheptadecanoyllipoteichoic acid (n=24), linked, unsubstituted | cytosol | 2.7.8.12 | - | -
anteisoheptadecanoyl-lipoteichoic acid synthesis (n=24), linked, glucose substituted | 24 UDP-glucose + Anteisoheptadecanoyllipoteichoic acid (n=24), linked, unsubstituted ⇌ 24 UDP + Anteisoheptadecanoyllipoteichoic acid (n=24), linked, glucose substituted | cytosol | 2.4.1.52 | 1612_._28_._peg_._1309 | -
anteisoheptadecanoyl-lipoteichoic acid synthesis (n=24), unlinked, D-alanine substituted | 24 ATP + 24 D-Alanine + Anteisoheptadecanoyllipoteichoic acid (n=24), linked, unsubstituted → 24 PPi + 24 AMP + 48 H+ + Anteisoheptadecanoyllipoteichoic acid (n=24), linked, D-alanine substituted | cytosol | - | 1612_._28_._peg_._459 | -
anteisoheptadecanoyl-lipoteichoic acid synthesis (n=24), linked, N-acetylglucosamine substituted | 24 UDP-N-acetylglucosamine + Anteisoheptadecanoyllipoteichoic acid (n=24), linked, unsubstituted → 24 UDP + Anteisoheptadecanoyllipoteichoic acid (n=24), linked, N-acetyl-D-glucosamine | cytosol | 2.7.8.- | - | -
12-methyl-tetra-decanoyl-ACP:[acyl-carrier-protein] transferase | CoA + 2 H+ + 12-methyl-tetra-decanoyl-ACP ⇌ fa4coa + ACP | cytosol | 2.3.1.0 | 1612_._28_._peg_._1529 | -
12-methyl-tridecanoyl-ACP:[acyl-carrier-protein] transferase | CoA + 2 H+ + 12-methyl-tridecanoyl-ACP ⇌ fa1coa + ACP | cytosol | 2.3.1.0 | 1612_._28_._peg_._1529 | -
15-methyl-hexa-decanoyl-ACP:[acyl-carrier-protein] transferase | CoA + 2 H+ + 15-methyl-hexa-decanoyl-ACP ⇌ fa11coa + ACP | cytosol | 2.3.1.0 | 1612_._28_._peg_._1529 | -
3-methylbutanoyl-CoA:[acyl-carrier-protein] transferase | Isovaleryl-CoA + ACP ⇌ CoA + H+ + isovaleryl-ACP | cytosol | 2.3.1.0 | 1612_._28_._peg_._1529 | -
3-methylbutanoyl-ACP:malonyl-[acyl-carrier-protein] C-acyltransferase (decarboxylating) | Malonyl-acyl-carrierprotein- + isovaleryl-ACP → CO2 + ACP + 5-methyl-3-oxo-hexanoyl-ACP | cytosol | 2.3.1.0 | - | -
5-methyl-3-oxo-hexanoyl-ACP:NADP+ oxidoreductase | NADPH + H+ + 5-methyl-3-oxo-hexanoyl-ACP → NADP + 5-methyl-3-hydroxy-hexanoyl-ACP | cytosol | 1.1.1.0 | - | -
5-methyl-3-hydroxy-hexanoyl-ACP hydro-lyase | 5-methyl-3-hydroxy-hexanoyl-ACP → H2O + 5-methyl-trans-hex-2-enoyl-ACP | cytosol | 4.2.1.0 | - | -
5-methyl-trans-hex-2-enoyl-ACP:NAD+ oxidoreductase (A-specific) | NADH + H+ + 5-methyl-trans-hex-2-enoyl-ACP → NAD + 5-methyl-hexanoyl-ACP | cytosol | 1.3.1.0 | - | -
5-methyl-hexanoyl-ACP:malonyl-[acyl-carrier-protein] C-acyltransferase (decarboxylating) | Malonyl-acyl-carrierprotein- + 5-methyl-hexanoyl-ACP → CO2 + ACP + 7-methyl-3-oxo-octanoyl-ACP | cytosol | 2.3.1.0 | - | -
7-methyl-3-oxo-octanoyl-ACP:NADP+ oxidoreductase | NADPH + H+ + 7-methyl-3-oxo-octanoyl-ACP → NADP + 7-methyl-3-hydroxy-octanoyl-ACP | cytosol | 1.1.1.0 | - | -
7-methyl-3-hydroxy-octanoyl-ACP hydro-lyase | 7-methyl-3-hydroxy-octanoyl-ACP → H2O + 7-methyl-trans-oct-2-enoyl-ACP | cytosol | 4.2.1.0 | - | -
7-methyl-trans-oct-2-enoyl-ACP:NAD+ oxidoreductase (A-specific) | NADH + H+ + 7-methyl-trans-oct-2-enoyl-ACP → NAD + 7-methyl-octanoyl-ACP | cytosol | 1.3.1.0 | - | -
7-methyl-octanoyl-ACP:malonyl-[acyl-carrier-protein] C-acyltransferase (decarboxylating) | Malonyl-acyl-carrierprotein- + 7-methyl-octanoyl-ACP → CO2 + ACP + 9-methyl-3-oxo-decanoyl-ACP | cytosol | 2.3.1.0 | - | -
9-methyl-3-oxo-decanoyl-ACP:NADP+ oxidoreductase | NADPH + H+ + 9-methyl-3-oxo-decanoyl-ACP → NADP + 9-methyl-3-hydroxy-decanoyl-ACP | cytosol | 1.1.1.0 | - | -
9-methyl-3-hydroxy-decanoyl-ACP hydro-lyase | 9-methyl-3-hydroxy-decanoyl-ACP → H2O + 9-methyl-trans-dec-2-enoyl-ACP | cytosol | 4.2.1.0 | - | -
9-methyl-trans-dec-2-enoyl-ACP:NAD+ oxidoreductase (A-specific) | NADH + H+ + 9-methyl-trans-dec-2-enoyl-ACP → NAD + 9-methyl-decanoyl-ACP | cytosol | 1.3.1.0 | - | -
9-methyl-decanoyl-ACP:malonyl-[acyl-carrier-protein] C-acyltransferase (decarboxylating) | Malonyl-acyl-carrierprotein- + 9-methyl-decanoyl-ACP → CO2 + ACP + 11-methyl-3-oxo-dodecanoyl-ACP | cytosol | 2.3.1.0 | - | -
11-methyl-3-oxo-dodecanoyl-ACP:NADP+ oxidoreductase | NADPH + H+ + 11-methyl-3-oxo-dodecanoyl-ACP → NADP + 11-methyl-3-hydroxy-dodecanoyl-ACP | cytosol | 1.1.1.0 | - | -
11-methyl-3-hydroxy-dodecanoyl-ACP hydro-lyase | 11-methyl-3-hydroxy-dodecanoyl-ACP → H2O + 11-methyl-trans-dodec-2-enoyl-ACP | cytosol | 4.2.1.0 | - | -
11-methyl-trans-dodec-2-enoyl-ACP:NAD+ oxidoreductase (A-specific) | NADH + H+ + 11-methyl-trans-dodec-2-enoyl-ACP → NAD + 11-methyl-dodecanoyl-ACP | cytosol | 1.3.1.0 | - | -
11-methyl-dodecanoyl-ACP:malonyl-[acyl-carrier-protein] C-acyltransferase (decarboxylating) | Malonyl-acyl-carrierprotein- + 11-methyl-dodecanoyl-ACP → CO2 + ACP + 13-methyl-3-oxo-tetra-decanoyl-ACP | cytosol | 2.3.1.0 | - | -
13-methyl-3-oxo-tetra-decanoyl-ACP:NADP+ oxidoreductase | NADPH + H+ + 13-methyl-3-oxo-tetra-decanoyl-ACP → NADP + 13-methyl-3-hydroxy-tetra-decanoyl-ACP | cytosol | 1.1.1.0 | - | -
13-methyl-3-hydroxy-tetra-decanoyl-ACP hydro-lyase | 13-methyl-3-hydroxy-tetra-decanoyl-ACP → H2O + 13-methyl-trans-tetra-dec-2-enoyl-ACP | cytosol | 4.2.1.0 | - | -
13-methyl-trans-tetra-dec-2-enoyl-ACP:NAD+ oxidoreductase (A-specific) | NADH + H+ + 13-methyl-trans-tetra-dec-2-enoyl-ACP → NAD + 13-methyl-tetra-decanoyl-ACP | cytosol | 1.3.1.0 | - | -
13-methyl-tetra-decanoyl-ACP:malonyl-[acyl-carrier-protein] C-acyltransferase (decarboxylating) | Malonyl-acyl-carrierprotein- + 13-methyl-tetra-decanoyl-ACP → CO2 + ACP + 15-methyl-3-oxo-hexa-decanoyl-ACP | cytosol | 2.3.1.0 | - | -
15-methyl-3-oxo-hexa-decanoyl-ACP:NADP+ oxidoreductase | NADPH + H+ + 15-methyl-3-oxo-hexa-decanoyl-ACP → NADP + 15-methyl-3-hydroxy-hexa-decanoyl-ACP | cytosol | 1.1.1.0 | - | -
15-methyl-3-hydroxy-hexa-decanoyl-ACP hydro-lyase | 15-methyl-3-hydroxy-hexa-decanoyl-ACP → H2O + 15-methyl-trans-hexa-dec-2-enoyl-ACP | cytosol | 4.2.1.0 | - | -
15-methyl-trans-hexa-dec-2-enoyl-ACP:NAD+ oxidoreductase (A-specific) | NADH + H+ + 15-methyl-trans-hexa-dec-2-enoyl-ACP → NAD + 15-methyl-hexa-decanoyl-ACP | cytosol | 1.3.1.0 | - | -
4-methyl-3-oxo-hexanoyl-ACP:NADP+ oxidoreductase | NADPH + H+ + 4-methyl-3-oxo-hexanoyl-ACP → NADP + 4-methyl-3-hydroxy-hexanoyl-ACP | cytosol | 1.1.1.0 | - | -
4-methyl-3-hydroxy-hexanoyl-ACP hydro-lyase | 4-methyl-3-hydroxy-hexanoyl-ACP → H2O + 4-methyl-trans-hex-2-enoyl-ACP | cytosol | 4.2.1.0 | - | -
4-methyl-trans-hex-2-enoyl-ACP:NAD+ oxidoreductase (A-specific) | NADH + H+ + 4-methyl-trans-hex-2-enoyl-ACP → NAD + 4-methyl-hexanoyl-ACP | cytosol | 1.3.1.0 | - | -
4-methyl-hexanoyl-ACP:malonyl-[acyl-carrier-protein] C-acyltransferase (decarboxylating) | Malonyl-acyl-carrierprotein- + 4-methyl-hexanoyl-ACP → CO2 + ACP + 6-methyl-3-oxo-octanoyl-ACP | cytosol | 2.3.1.0 | - | -
6-methyl-3-oxo-octanoyl-ACP:NADP+ oxidoreductase | NADPH + H+ + 6-methyl-3-oxo-octanoyl-ACP → NADP + 6-methyl-3-hydroxy-octanoyl-ACP | cytosol | 1.1.1.0 | - | -
6-methyl-3-hydroxy-octanoyl-ACP hydro-lyase | 6-methyl-3-hydroxy-octanoyl-ACP → H2O + 6-methyl-trans-oct-2-enoyl-ACP | cytosol | 4.2.1.0 | - | -